filtered-Reactions.tbl (DriesClose/Validation-PaRMMoSaHN): Exchange and demand reactions
Organism: an organism or community that the file does not name
164 reactions.

Boundary reactions, extracellular space, leaves the system: TRHL; Glycochenodeoxycholate; Chenodiol; Glycocholate; Cholate; L-Glutamate; L-Lysine; L-Aspartate; L-Glutamine; Ornithine; Choline; D-Ribose; Galactose; Putrescine; Xylose; Maltose; Nitrate; Taurine; L-Arabinose; Spermidine; H2S2O3; BET; Vitamin B12; Ferrichrome; Uracil; Cytidine; XAN; Guanosine; L-Malate; Citrate; L-Alanine; BIOT; Inosine; Adenosine; N-Acetyl-D-glucosamine; L-Asparagine; CELB; Formate; D-Fructose; Fumarate; GLUM; GLCN; LACT; Amylotriose; D-Mannose; Molybdate; Nitrite; Propionate; PPi; Puromycin; L-Rhamnose; Salicin; Succinate; Sucrose; Xanthosine; Butyrate; Ribitol; L-Fucose; Cyanate; Deoxyguanosine; D-Galactonate; Hg2+; L-Idonate; Maltotetraose; Pb; D-Arabinose; Maltoheptaose; Maltodextrin; Nicotinamide; Itaconate; GABA; D-Mannitol; Stachyose; Oxalate; (2,1-beta-D-fructan); Deoxycholate; Lacto-N-biose; Folate; Maltotridecaose-e0; Maltooctaose-e0; Maltohexaose-e0; Maltoundecaose-e0; N-Acetyl-D-chondrosamine; 3alpha,12alpha-Dihydroxy-7-oxo-5beta-cholanate; Ursocholate; (5beta,7alpha,12alpha)-7,12-dihydroxy-3-oxocholan-24-oate; Ursodiol; (3alpha,5beta)-3-hydroxy-7-oxocholan-24-oate; 6-deoxy-6-sulfo-D-glucopyranose; (S)-2,3-Dihydroxypropane-1-sulfonate-e0; Cellulose; Cellotetraose; Cellulose-e0; Xylan-b-1-4-e0; Glycogen; CO2; O2; 5-Methylthio-D-ribose; Urea; (R)-1,2-Propanediol; 1,2-Propanediol; Acetaldehyde; HCN; DMSO; Methyl sulfide; Ethanol; Formaldehyde; D-Glyceraldehyde; H2O2; H2S; H2; indol; Nitrous oxide; NO; Propanal; (CH3)3NO; MTTL; Methane; CO; Methanol; N2; hn; n-Butanol; Acetone; 1,3-Propanediol.

Boundary reactions, extracellular space, both ways: H2O; Glycine; Phosphate; D-Glucose; Heme; Mn2+; Zn2+; Sulfate; L-Arginine; L-Histidine; L-Proline; Co2+; L-Valine; L-Threonine; Ni2+; Thiamin; fe3; H+; Na+; L-Methionine; L-Cysteine; L-Isoleucine; L-Tyrosine; L-Serine; NH3; Ca2+; Cd2+; Cu2+; Fe2+; K+; L-Tryptophan; L-Ascorbate; Cl-; Mg; Acetate; L-Phenylalanine; GSH.

Boundary reactions, cytosol, leaves the system: p-Cresol; Biomass.